putrescine degradation IV in an organism or community that the file does not name
Subsystem of BC (cumbof/muODE), a genome-scale metabolic model of an organism or community that the file does not name. It holds 3 reactions and 1 gene.

reaction | equation | compartment | EC | gene rule | PMID
3-aminopropanal:NAD+ oxidoreductase | 2 H+ + NADH + beta-Alanine <-> H2O + NAD + 3-Aminopropanal | cytosol | 1.2.1.3 | - | -
4-aminobutanal:NAD+ 1-oxidoreductase | H2O + NAD + 4-Aminobutanal -> 2 H+ + NADH + GABA | cytosol | 1.2.1.3 | - | -
rxn05118 | 4-Aminobutanal <-> H2O + 1-Pyrroline | cytosol | 2.6.1.82 | CP022412_2_1117 | -